# Fatty acid metabolism - Pseudotamlana carrageenivorans
KEGG pathway taj01212
Organism: Pseudotamlana carrageenivorans (Prokaryotes > Bacteria > Bacteroidota > Pseudotamlana)
The steps and any description are KEGG's general ones. This genome's genes are matched to them by orthology.
Class: Pathway map

Fatty acid biosynthesis, elongation (module M00083, complete in this genome)
1. Acetyl-[acyl-carrier protein] + Malonyl-[acyl-carrier protein] => Acetoacetyl-[acp]. Acetyl-[acyl-carrier protein] + Malonyl-[acyl-carrier protein] <=> Acetoacetyl-[acp] + CO2 + Acyl-carrier protein (R04355, EC 2.3.1.179, 2.3.1.41). Catalysed by 3-oxoacyl-[acyl-carrier-protein] synthase I: C1A40_07470, C1A40_11195; 3-oxoacyl-[acyl-carrier-protein] synthase II: fabF (C1A40_07650), C1A40_11210.
2. Acetoacetyl-[acp] => (3R)-3-Hydroxybutanoyl-[acyl-carrier protein]. (3R)-3-Hydroxybutanoyl-[acyl-carrier protein] + NADP+ <=> Acetoacetyl-[acp] + NADPH + H+ (R04533, EC 1.1.1.100). Catalysed by 3-oxoacyl-[acyl-carrier protein] reductase: C1A40_02565, C1A40_07475, fabG (C1A40_15645).
3. (3R)-3-Hydroxybutanoyl-[acyl-carrier protein] => But-2-enoyl-[acyl-carrier protein]. (3R)-3-Hydroxybutanoyl-[acyl-carrier protein] <=> But-2-enoyl-[acyl-carrier protein] + H2O (R04428, EC 4.2.1.59). Catalysed by 3-hydroxyacyl-[acyl-carrier-protein] dehydratase: C1A40_11235; UDP-3-O-[3-hydroxymyristoyl] N-acetylglucosamine deacetylase / 3-hydroxyacyl-[acyl-carrier-protein] dehydratase: C1A40_15670.
4. But-2-enoyl-[acyl-carrier protein] => Butyryl-[acp]. Butyryl-[acp] + NAD+ <=> But-2-enoyl-[acyl-carrier protein] + NADH + H+ (R04429, EC 1.3.1.9). Catalysed by enoyl-[acyl-carrier protein] reductase I: C1A40_17955; enoyl-[acyl-carrier protein] reductase II: C1A40_17475. Alternatively: Butyryl-[acp] + NADP+ <=> But-2-enoyl-[acyl-carrier protein] + NADPH + H+ (R04430, EC 1.3.1.10). Catalysed by enoyl-[acyl-carrier protein] reductase I: C1A40_17955.
5. Butyryl-[acp] + Malonyl-[acyl-carrier protein] => 3-Oxohexanoyl-[acp]. Butyryl-[acp] + Malonyl-[acyl-carrier protein] <=> 3-Oxohexanoyl-[acp] + CO2 + Acyl-carrier protein (R04952, EC 2.3.1.179, 2.3.1.41). Catalysed by 3-oxoacyl-[acyl-carrier-protein] synthase I: C1A40_07470, C1A40_11195; 3-oxoacyl-[acyl-carrier-protein] synthase II: fabF, C1A40_11210.
6. 3-Oxohexanoyl-[acp] => (3R)-3-Hydroxyhexanoyl-[acyl-carrier protein]. (3R)-3-Hydroxyhexanoyl-[acyl-carrier protein] + NADP+ <=> 3-Oxohexanoyl-[acp] + NADPH + H+ (R04953, EC 1.1.1.100). Catalysed by 3-oxoacyl-[acyl-carrier protein] reductase: C1A40_02565, C1A40_07475, fabG.
7. (3R)-3-Hydroxyhexanoyl-[acyl-carrier protein] => trans-Hex-2-enoyl-[acp]. (3R)-3-Hydroxyhexanoyl-[acyl-carrier protein] <=> trans-Hex-2-enoyl-[acp] + H2O (R04954, EC 4.2.1.59). Catalysed by 3-hydroxyacyl-[acyl-carrier-protein] dehydratase: C1A40_11235; UDP-3-O-[3-hydroxymyristoyl] N-acetylglucosamine deacetylase / 3-hydroxyacyl-[acyl-carrier-protein] dehydratase: C1A40_15670.
8. trans-Hex-2-enoyl-[acp] => Hexanoyl-[acp]. Hexanoyl-[acp] + NAD+ <=> trans-Hex-2-enoyl-[acp] + NADH + H+ (R04955, EC 1.3.1.9). Catalysed by enoyl-[acyl-carrier protein] reductase I: C1A40_17955; enoyl-[acyl-carrier protein] reductase II: C1A40_17475. Alternatively: Hexanoyl-[acp] + NADP+ <=> trans-Hex-2-enoyl-[acp] + NADPH + H+ (R04956, EC 1.3.1.10). Catalysed by enoyl-[acyl-carrier protein] reductase I: C1A40_17955.
9. Hexanoyl-[acp] + Malonyl-[acyl-carrier protein] => 3-Oxooctanoyl-[acp]. Hexanoyl-[acp] + Malonyl-[acyl-carrier protein] <=> 3-Oxooctanoyl-[acp] + CO2 + Acyl-carrier protein (R04957, EC 2.3.1.179, 2.3.1.41). Catalysed by 3-oxoacyl-[acyl-carrier-protein] synthase I: C1A40_07470, C1A40_11195; 3-oxoacyl-[acyl-carrier-protein] synthase II: fabF, C1A40_11210.
10. 3-Oxooctanoyl-[acp] => (3R)-3-Hydroxyoctanoyl-[acyl-carrier protein]. (3R)-3-Hydroxyoctanoyl-[acyl-carrier protein] + NADP+ <=> 3-Oxooctanoyl-[acp] + NADPH + H+ (R04536, EC 1.1.1.100). Catalysed by 3-oxoacyl-[acyl-carrier protein] reductase: C1A40_02565, C1A40_07475, fabG.
11. (3R)-3-Hydroxyoctanoyl-[acyl-carrier protein] => trans-Oct-2-enoyl-[acp]. (3R)-3-Hydroxyoctanoyl-[acyl-carrier protein] <=> trans-Oct-2-enoyl-[acp] + H2O (R04537, EC 4.2.1.59). Catalysed by 3-hydroxyacyl-[acyl-carrier-protein] dehydratase: C1A40_11235; UDP-3-O-[3-hydroxymyristoyl] N-acetylglucosamine deacetylase / 3-hydroxyacyl-[acyl-carrier-protein] dehydratase: C1A40_15670.
12. trans-Oct-2-enoyl-[acp] => Octanoyl-[acp]. Octanoyl-[acp] + NAD+ <=> trans-Oct-2-enoyl-[acp] + NADH + H+ (R04958, EC 1.3.1.9). Catalysed by enoyl-[acyl-carrier protein] reductase I: C1A40_17955; enoyl-[acyl-carrier protein] reductase II: C1A40_17475. Alternatively: Octanoyl-[acp] + NADP+ <=> trans-Oct-2-enoyl-[acp] + NADPH + H+ (R04959, EC 1.3.1.10). Catalysed by enoyl-[acyl-carrier protein] reductase I: C1A40_17955.
13. Octanoyl-[acp] + Malonyl-[acyl-carrier protein] => 3-Oxodecanoyl-[acp]. Octanoyl-[acp] + Malonyl-[acyl-carrier protein] <=> 3-Oxodecanoyl-[acp] + CO2 + Acyl-carrier protein (R04960, EC 2.3.1.179, 2.3.1.41). Catalysed by 3-oxoacyl-[acyl-carrier-protein] synthase I: C1A40_07470, C1A40_11195; 3-oxoacyl-[acyl-carrier-protein] synthase II: fabF, C1A40_11210.
14. 3-Oxodecanoyl-[acp] => (3R)-3-Hydroxydecanoyl-[acyl-carrier protein]. (3R)-3-Hydroxydecanoyl-[acyl-carrier protein] + NADP+ <=> 3-Oxodecanoyl-[acp] + NADPH (R04534, EC 1.1.1.100). Catalysed by 3-oxoacyl-[acyl-carrier protein] reductase: C1A40_02565, C1A40_07475, fabG.
15. (3R)-3-Hydroxydecanoyl-[acyl-carrier protein] => trans-Dec-2-enoyl-[acp]. (3R)-3-Hydroxydecanoyl-[acyl-carrier protein] <=> trans-Dec-2-enoyl-[acp] + H2O (R04535, EC 4.2.1.59). Catalysed by 3-hydroxyacyl-[acyl-carrier-protein] dehydratase: C1A40_11235; UDP-3-O-[3-hydroxymyristoyl] N-acetylglucosamine deacetylase / 3-hydroxyacyl-[acyl-carrier-protein] dehydratase: C1A40_15670.
16. trans-Dec-2-enoyl-[acp] => Decanoyl-[acp]. Decanoyl-[acp] + NAD+ <=> trans-Dec-2-enoyl-[acp] + NADH + H+ (R04961, EC 1.3.1.9). Catalysed by enoyl-[acyl-carrier protein] reductase I: C1A40_17955; enoyl-[acyl-carrier protein] reductase II: C1A40_17475. Alternatively: Decanoyl-[acp] + NADP+ <=> trans-Dec-2-enoyl-[acp] + NADPH + H+ (R04962, EC 1.3.1.10). Catalysed by enoyl-[acyl-carrier protein] reductase I: C1A40_17955.
17. Decanoyl-[acp] + Malonyl-[acyl-carrier protein] => 3-Oxododecanoyl-[acp]. Decanoyl-[acp] + Malonyl-[acyl-carrier protein] <=> 3-Oxododecanoyl-[acp] + CO2 + Acyl-carrier protein (R04963, EC 2.3.1.179, 2.3.1.41). Catalysed by 3-oxoacyl-[acyl-carrier-protein] synthase I: C1A40_07470, C1A40_11195; 3-oxoacyl-[acyl-carrier-protein] synthase II: fabF, C1A40_11210.
18. 3-Oxododecanoyl-[acp] => (3R)-3-Hydroxydodecanoyl-[acyl-carrier protein]. (3R)-3-Hydroxydodecanoyl-[acyl-carrier protein] + NADP+ <=> 3-Oxododecanoyl-[acp] + NADPH + H+ (R04964, EC 1.1.1.100). Catalysed by 3-oxoacyl-[acyl-carrier protein] reductase: C1A40_02565, C1A40_07475, fabG.
19. (3R)-3-Hydroxydodecanoyl-[acyl-carrier protein] => trans-Dodec-2-enoyl-[acp]. (3R)-3-Hydroxydodecanoyl-[acyl-carrier protein] <=> trans-Dodec-2-enoyl-[acp] + H2O (R04965, EC 4.2.1.59). Catalysed by 3-hydroxyacyl-[acyl-carrier-protein] dehydratase: C1A40_11235; UDP-3-O-[3-hydroxymyristoyl] N-acetylglucosamine deacetylase / 3-hydroxyacyl-[acyl-carrier-protein] dehydratase: C1A40_15670.
20. trans-Dodec-2-enoyl-[acp] => Dodecanoyl-[acyl-carrier protein]. Dodecanoyl-[acyl-carrier protein] + NAD+ <=> trans-Dodec-2-enoyl-[acp] + NADH + H+ (R04724, EC 1.3.1.9). Catalysed by enoyl-[acyl-carrier protein] reductase I: C1A40_17955; enoyl-[acyl-carrier protein] reductase II: C1A40_17475. Alternatively: Dodecanoyl-[acyl-carrier protein] + NADP+ <=> trans-Dodec-2-enoyl-[acp] + NADPH + H+ (R04725, EC 1.3.1.10). Catalysed by enoyl-[acyl-carrier protein] reductase I: C1A40_17955.
21. Dodecanoyl-[acyl-carrier protein] + Malonyl-[acyl-carrier protein] => 3-Oxotetradecanoyl-[acp]. Dodecanoyl-[acyl-carrier protein] + Malonyl-[acyl-carrier protein] <=> 3-Oxotetradecanoyl-[acp] + CO2 + Acyl-carrier protein (R04726, EC 2.3.1.179, 2.3.1.41). Catalysed by 3-oxoacyl-[acyl-carrier-protein] synthase I: C1A40_07470, C1A40_11195; 3-oxoacyl-[acyl-carrier-protein] synthase II: fabF, C1A40_11210.
22. 3-Oxotetradecanoyl-[acp] => (3R)-3-Hydroxytetradecanoyl-[acyl-carrier protein]. (3R)-3-Hydroxytetradecanoyl-[acyl-carrier protein] + NADP+ <=> 3-Oxotetradecanoyl-[acp] + NADPH + H+ (R04566, EC 1.1.1.100). Catalysed by 3-oxoacyl-[acyl-carrier protein] reductase: C1A40_02565, C1A40_07475, fabG.
23. (3R)-3-Hydroxytetradecanoyl-[acyl-carrier protein] => trans-Tetradec-2-enoyl-[acp]. (3R)-3-Hydroxytetradecanoyl-[acyl-carrier protein] <=> trans-Tetradec-2-enoyl-[acp] + H2O (R04568, EC 4.2.1.59). Catalysed by 3-hydroxyacyl-[acyl-carrier-protein] dehydratase: C1A40_11235; UDP-3-O-[3-hydroxymyristoyl] N-acetylglucosamine deacetylase / 3-hydroxyacyl-[acyl-carrier-protein] dehydratase: C1A40_15670.
24. trans-Tetradec-2-enoyl-[acp] => Tetradecanoyl-[acp]. Tetradecanoyl-[acp] + NAD+ <=> trans-Tetradec-2-enoyl-[acp] + NADH + H+ (R04966, EC 1.3.1.9). Catalysed by enoyl-[acyl-carrier protein] reductase I: C1A40_17955; enoyl-[acyl-carrier protein] reductase II: C1A40_17475. Alternatively: Tetradecanoyl-[acp] + NADP+ <=> trans-Tetradec-2-enoyl-[acp] + NADPH + H+ (R04967, EC 1.3.1.10). Catalysed by enoyl-[acyl-carrier protein] reductase I: C1A40_17955.
25. Tetradecanoyl-[acp] + Malonyl-[acyl-carrier protein] => 3-Oxohexadecanoyl-[acp]. Tetradecanoyl-[acp] + Malonyl-[acyl-carrier protein] <=> 3-Oxohexadecanoyl-[acp] + CO2 + Acyl-carrier protein (R04968, EC 2.3.1.179, 2.3.1.41). Catalysed by 3-oxoacyl-[acyl-carrier-protein] synthase I: C1A40_07470, C1A40_11195; 3-oxoacyl-[acyl-carrier-protein] synthase II: fabF, C1A40_11210.
26. 3-Oxohexadecanoyl-[acp] => (3R)-3-Hydroxypalmitoyl-[acyl-carrier protein]. (3R)-3-Hydroxypalmitoyl-[acyl-carrier protein] + NADP+ <=> 3-Oxohexadecanoyl-[acp] + NADPH + H+ (R04543, EC 1.1.1.100). Catalysed by 3-oxoacyl-[acyl-carrier protein] reductase: C1A40_02565, C1A40_07475, fabG.
27. (3R)-3-Hydroxypalmitoyl-[acyl-carrier protein] => trans-Hexadec-2-enoyl-[acp]. (3R)-3-Hydroxypalmitoyl-[acyl-carrier protein] <=> trans-Hexadec-2-enoyl-[acp] + H2O (R04544, EC 4.2.1.59). Catalysed by 3-hydroxyacyl-[acyl-carrier-protein] dehydratase: C1A40_11235; UDP-3-O-[3-hydroxymyristoyl] N-acetylglucosamine deacetylase / 3-hydroxyacyl-[acyl-carrier-protein] dehydratase: C1A40_15670.
28. trans-Hexadec-2-enoyl-[acp] => Hexadecanoyl-[acp]. Hexadecanoyl-[acp] + NAD+ <=> trans-Hexadec-2-enoyl-[acp] + NADH + H+ (R04969, EC 1.3.1.9). Catalysed by enoyl-[acyl-carrier protein] reductase I: C1A40_17955; enoyl-[acyl-carrier protein] reductase II: C1A40_17475. Alternatively: Hexadecanoyl-[acp] + NADP+ <=> trans-Hexadec-2-enoyl-[acp] + NADPH + H+ (R04970, EC 1.3.1.10). Catalysed by enoyl-[acyl-carrier protein] reductase I: C1A40_17955.

Fatty acid biosynthesis, initiation (module M00082, complete in this genome)
1. Acetyl-CoA => Malonyl-CoA. ATP + Acetyl-CoA + HCO3- <=> ADP + Orthophosphate + Malonyl-CoA (R00742, EC 6.4.1.2). Catalysed by acetyl-CoA carboxylase, biotin carboxylase subunit: accC (C1A40_06315); acetyl-CoA carboxylase carboxyl transferase subunit alpha: C1A40_17330; acetyl-CoA carboxylase carboxyl transferase subunit beta: C1A40_11295; acetyl-CoA carboxylase biotin carboxyl carrier protein: C1A40_06320.
2. Malonyl-CoA => Malonyl-[acyl-carrier protein]. Malonyl-CoA + Acyl-carrier protein <=> CoA + Malonyl-[acyl-carrier protein] (R01626, EC 2.3.1.39). Catalysed by [acyl-carrier-protein] S-malonyltransferase: fabD (C1A40_09420).
3. From the substrate of step 1: Acetyl-CoA => Acetyl-[acyl-carrier protein]. Reaction R01624. No gene is listed for this step.
4. Acetyl-[acyl-carrier protein] + Malonyl-[acyl-carrier protein] => Acetoacetyl-[acp]. Reaction R04355 (C1A40_07470, C1A40_11195, fabF, C1A40_11210), as in step 1 of module M00083.
* Alternative to steps 3-4: Acetyl-CoA + Malonyl-[acyl-carrier protein] => Acetoacetyl-[acp]. Acetyl-CoA + Malonyl-[acyl-carrier protein] <=> Acetoacetyl-[acp] + CoA + CO2 (R10707, EC 2.3.1.180). Catalysed by 3-oxoacyl-[acyl-carrier-protein] synthase III: C1A40_01720, C1A40_04010, C1A40_06325, C1A40_11155.

Further reactions
* (S)-3-Hydroxyhexadecanoyl-CoA <=> 3-Oxopalmitoyl-CoA. (S)-3-Hydroxyhexadecanoyl-CoA + NAD+ <=> 3-Oxopalmitoyl-CoA + NADH + H+ (R04737, EC 1.1.1.35). Catalysed by 3-hydroxyacyl-CoA dehydrogenase: C1A40_01370.
* 3-Oxopalmitoyl-CoA <=> Tetradecanoyl-CoA + Acetyl-CoA. Tetradecanoyl-CoA + Acetyl-CoA <=> CoA + 3-Oxopalmitoyl-CoA (R03991, EC 2.3.1.16). Catalysed by acetyl-CoA acyltransferase: C1A40_01365.
* (S)-3-Hydroxytetradecanoyl-CoA <=> 3-Oxotetradecanoyl-CoA. (S)-3-Hydroxytetradecanoyl-CoA + NAD+ <=> 3-Oxotetradecanoyl-CoA + NADH (R04739, EC 1.1.1.35). Catalysed by 3-hydroxyacyl-CoA dehydrogenase: C1A40_01370.
* 3-Oxotetradecanoyl-CoA <=> Lauroyl-CoA + Acetyl-CoA. Lauroyl-CoA + Acetyl-CoA <=> CoA + 3-Oxotetradecanoyl-CoA (R03858, EC 2.3.1.16). Catalysed by acetyl-CoA acyltransferase: C1A40_01365.
* (S)-3-Hydroxydodecanoyl-CoA <=> 3-Oxododecanoyl-CoA. (S)-3-Hydroxydodecanoyl-CoA + NAD+ <=> 3-Oxododecanoyl-CoA + NADH + H+ (R04741, EC 1.1.1.35). Catalysed by 3-hydroxyacyl-CoA dehydrogenase: C1A40_01370.
* 3-Oxododecanoyl-CoA <=> Decanoyl-CoA + Acetyl-CoA. Decanoyl-CoA + Acetyl-CoA <=> CoA + 3-Oxododecanoyl-CoA (R04742, EC 2.3.1.16). Catalysed by acetyl-CoA acyltransferase: C1A40_01365.
* (S)-Hydroxydecanoyl-CoA <=> 3-Oxodecanoyl-CoA. (S)-Hydroxydecanoyl-CoA + NAD+ <=> 3-Oxodecanoyl-CoA + NADH + H+ (R04743, EC 1.1.1.35). Catalysed by 3-hydroxyacyl-CoA dehydrogenase: C1A40_01370.
* 3-Oxodecanoyl-CoA <=> Octanoyl-CoA + Acetyl-CoA. Octanoyl-CoA + Acetyl-CoA <=> CoA + 3-Oxodecanoyl-CoA (R03778, EC 2.3.1.16). Catalysed by acetyl-CoA acyltransferase: C1A40_01365.
* (S)-3-Hydroxyoctanoyl-CoA <=> 3-Oxooctanoyl-CoA. (S)-3-Hydroxyoctanoyl-CoA + NAD+ <=> 3-Oxooctanoyl-CoA + NADH + H+ (R04745, EC 1.1.1.35). Catalysed by 3-hydroxyacyl-CoA dehydrogenase: C1A40_01370.
* 3-Oxooctanoyl-CoA <=> Hexanoyl-CoA + Acetyl-CoA. Hexanoyl-CoA + Acetyl-CoA <=> CoA + 3-Oxooctanoyl-CoA (R04747, EC 2.3.1.16). Catalysed by acetyl-CoA acyltransferase: C1A40_01365.
* (S)-Hydroxyhexanoyl-CoA <=> 3-Oxohexanoyl-CoA. (S)-Hydroxyhexanoyl-CoA + NAD+ <=> 3-Oxohexanoyl-CoA + NADH + H+ (R04748, EC 1.1.1.35). Catalysed by 3-hydroxyacyl-CoA dehydrogenase: C1A40_01370.
* 3-Oxohexanoyl-CoA <=> Butanoyl-CoA + Acetyl-CoA. Acetyl-CoA + Butanoyl-CoA <=> CoA + 3-Oxohexanoyl-CoA (R01177, EC 2.3.1.16, 2.3.1.9). Catalysed by acetyl-CoA C-acetyltransferase: C1A40_12390; acetyl-CoA acyltransferase: C1A40_01365.
* (S)-3-Hydroxybutanoyl-CoA <=> Acetoacetyl-CoA. (S)-3-Hydroxybutanoyl-CoA + NAD+ <=> Acetoacetyl-CoA + NADH + H+ (R01975, EC 1.1.1.35). Catalysed by 3-hydroxyacyl-CoA dehydrogenase: C1A40_01370.
* Acetoacetyl-CoA <=> Acetyl-CoA. 2 Acetyl-CoA <=> CoA + Acetoacetyl-CoA (R00238, EC 2.3.1.16, 2.3.1.9). Catalysed by acetyl-CoA C-acetyltransferase: C1A40_12390; acetyl-CoA acyltransferase: C1A40_01365.
* Hexadecanoic acid => Palmitoyl-CoA. ATP + Hexadecanoic acid + CoA <=> AMP + Palmitoyl-CoA + Diphosphate (R01280, EC 6.2.1.3). Catalysed by long-chain-fatty-acid---CoA ligase: C1A40_01380.
* Hexadecanoyl-[acp] => 3-Oxostearoyl-[acp]. Hexadecanoyl-[acp] + Malonyl-[acyl-carrier protein] <=> 3-Oxostearoyl-[acp] + Acyl-carrier protein + CO2 (R07762, EC 2.3.1.179, 2.3.1.41). Catalysed by 3-oxoacyl-[acyl-carrier-protein] synthase I: C1A40_07470, C1A40_11195; 3-oxoacyl-[acyl-carrier-protein] synthase II: fabF, C1A40_11210.
* 3-Oxostearoyl-[acp] => (3R)-3-Hydroxyoctadecanoyl-[acyl-carrier protein]. 3-Oxostearoyl-[acp] + NADPH + H+ <=> (3R)-3-Hydroxyoctadecanoyl-[acyl-carrier protein] + NADP+ (R07763, EC 1.1.1.100). Catalysed by 3-oxoacyl-[acyl-carrier protein] reductase: C1A40_02565, C1A40_07475, fabG.
* (3R)-3-Hydroxyoctadecanoyl-[acyl-carrier protein] => (2E)-Octadecenoyl-[acp]. (3R)-3-Hydroxyoctadecanoyl-[acyl-carrier protein] <=> (2E)-Octadecenoyl-[acp] + H2O (R07764, EC 2.3.1.-, 4.2.1.-). Catalysed by 3-hydroxyacyl-[acyl-carrier-protein] dehydratase: C1A40_11235.
* (2E)-Octadecenoyl-[acp] => Octadecanoyl-[acyl-carrier protein]. (2E)-Octadecenoyl-[acp] + NADH + H+ <=> Octadecanoyl-[acyl-carrier protein] + NAD+ (R07765, EC 1.3.1.9). Catalysed by enoyl-[acyl-carrier protein] reductase I: C1A40_17955; enoyl-[acyl-carrier protein] reductase II: C1A40_17475.
* Links Octadecanoyl-[acyl-carrier protein] and Oleoyl-[acyl-carrier protein]. Octadecanoyl-[acyl-carrier protein] + 2 Reduced ferredoxin + Oxygen + 2 H+ <=> Oleoyl-[acyl-carrier protein] + 2 Oxidized ferredoxin + 2 H2O (R03370, EC 1.14.19.2). Catalysed by acyl-[acyl-carrier protein] desaturase: C1A40_05975.

Modules complete in this genome
* beta-Oxidation, acyl-CoA synthesis (M00086)
* Fatty acid biosynthesis, initiation (M00082)
* Fatty acid biosynthesis, elongation (M00083)

Related pathways
* Citrate cycle (TCA cycle)
